GCF_964241105.1 (pascalaldo/bigg_models_data): Cysteine Metabolism
Organism: an organism or community that the file does not name
5 reactions and 13 genes.
The model file names no subsystems; reactions are grouped by the subsystem or pathway that their identifiers have in BiGG, VMH, KEGG or MetaCyc, so a group may be only a fragment of its pathway.

- Cys Gly + H2O → L-Cysteine + Glycine in the cytosol. Alanyl aminopeptidase (cys-gly) (EC 3.4.11.1, 3.4.11.2, 3.4.11.23, 3.4.13.-, 3.4.13.18), encoded by CLOINNGCF_964241105_00860 or CLOINNGCF_964241105_14815 or CLOINNGCF_964241105_14945 or (CLOINNGCF_964241105_04745 and CLOINNGCF_964241105_11980).
- L-Cysteine + H2O → Hydrogen sulfide + Ammonium + Pyruvate in the cytosol. Cysteine Desulfhydrase (EC 4.4.1.1, 4.4.1.28, 4.4.1.8), encoded by CLOINNGCF_964241105_02565 or CLOINNGCF_964241105_14810 or CLOINNGCF_964241105_17635 or CLOINNGCF_964241105_19225.
- O-Acetyl-L-serine + Hydrogen sulfide → Acetate + L-Cysteine + H+ in the cytosol. Cysteine synthase (EC 2.5.1.47, 2.5.1.65), encoded by CLOINNGCF_964241105_11160 or CLOINNGCF_964241105_11350 or CLOINNGCF_964241105_19500.
- L-Cysteine ⇌ L-Alanine + Sulfur in the cytosol. Cysteine desulfurase, encoded by CLOINNGCF_964241105_00860.
- Acetyl-CoA + L-Serine ⇌ O-Acetyl-L-serine + CoA in the cytosol. Serine O-acetyltransferase (EC 2.3.1.30), encoded by CLOINNGCF_964241105_11165.